One subsystem of Path2Models BMID000000140954, a genome-scale metabolic model of Anaplasma marginale (strain Florida): 5 reactions and 5 genes.
The model assigns no subsystems; reactions are grouped by the KEGG pathway of their KEGG reaction, so a group may be only a fragment of its pathway. Arrows are two-way because the pipeline did not curate directions.

- H(+) + NADH(2-) + (2E)-Octadecenoyl-[acp] <=> Octadecanoyl-[acyl-carrier protein] + NAD(+) in the intracellular. R07765 (EC 1.3.1.93), encoded by fabI [AMF_313] or AMF_RS05920 [AMF_172]. KEGG R07765.
- H2O + (2E)-Octadecenoyl-[acp] <=> 3-Hydroxyoctadecanoyl-[acp] in the intracellular. R07764 (EC 4.2.1.134), encoded by fabZ [AMF_830]. KEGG R07764.
- H(+) + 3-Oxostearoyl-[acp] + NADPH <=> 3-Hydroxyoctadecanoyl-[acp] + NADP(+) in the intracellular. R07763 (EC 1.1.1.100), encoded by fabG [AMF_436]. KEGG R07763.
- H(+) + 3-oxooctadecanoyl-CoA(4-) + NADPH <=> 3-hydroxyoctadecanoyl-CoA(4-) + NADP(+) in the intracellular. R07759 (EC 1.1.1.-, 1.1.1.211, 1.1.1.330), encoded by fabG [AMF_436]. KEGG R07759.
- CO(2) + 3-Oxostearoyl-[acp] + holo-[acyl-carrier protein] <=> carboxyacetyl-[acyl-carrier protein] + palmitoyl-[acyl-carrier protein] in the intracellular. R07762 (EC 2.3.1.179, 2.3.1.199, 2.3.1.41), encoded by fabF [AMF_252]. KEGG R07762.

Genes: fabI, AMF_RS05920, fabZ, fabF, fabG

Subsystem: Biosynthesis of unsaturated fatty acids